superpathway of chorismate metabolism in Bacteroides fragilis
Subsystem of 817.0 (lanl/friendlyNets), a genome-scale metabolic model of Bacteroides fragilis. It holds 4 reactions and 4 genes.
The model file names no subsystems; reactions are grouped by the subsystem or pathway that their identifiers have in BiGG, VMH, KEGG or MetaCyc, so a group may be only a fragment of its pathway.

reaction | equation | compartment | EC | gene rule | PMID
rxn08333_c0: 1,4-dihydroxy-2-naphthoate octaprenyltransferase | 1-4-Dihydroxy-2-naphthoate + Farnesylfarnesylgeraniol → 2-Demethylmenaquinol 8 + CO2 + PPi | cytosol | 2.5.1.74 | WP_005797932.1 | -
rxn08130_c0: S-adenosylmethione:2-demthylmenaquinole methyltransferase (menaquinone 8) | S-Adenosyl-L-methionine + 2-Demethylmenaquinol 8 ⇌ S-Adenosyl-homocysteine + H+ + Menaquinol 8 | cytosol | 2.1.1.163 | WP_005785152.1 or WP_234232198.1 | -
rxn00299_c0: GTP 7,8-8,9-dihydrolase | H2O + GTP → Formate + H+ + 7,8-Dihydroneopterin 3'-triphosphate | cytosol | 3.5.4.16 | WP_005791113.1 | -
rxn40674_c0: 5-demethylubiquinone-8 methyltransferase | S-Adenosyl-L-methionine + 2-Octaprenyl-3-methyl-5-hydroxy-6-methoxy-1,4-benzoquinone → S-Adenosyl-homocysteine + H+ + Ubiquinol-8 | cytosol | 2.1.1.64 | - | -

Genes: WP_005797932.1, WP_005791113.1, WP_005785152.1, WP_234232198.1